ecHuman-isozyme (HanhanXioyoge/ECOMAP): Transport (part 10 of 42)
Organism: Homo sapiens
8982 reactions and 651 genes.
The model file names no subsystems; reactions are grouped by the subsystem or pathway that their identifiers have in BiGG, VMH, KEGG or MetaCyc, so a group may be only a fragment of its pathway.

1899. (reversible) (MAR06135_REV)
   dehydroepiandrosterone sulfate [cytosol] + HCO3- [extracellular] + S-glutathionyl-ethacrynic acid [extracellular] → dehydroepiandrosterone sulfate [extracellular] + HCO3- [cytosol] + S-glutathionyl-ethacrynic acid [cytosol]
   Genes: SLCO1B1

1900. MAR06135
   dehydroepiandrosterone sulfate [extracellular] + HCO3- [cytosol] + S-glutathionyl-ethacrynic acid [cytosol] → dehydroepiandrosterone sulfate [cytosol] + HCO3- [extracellular] + S-glutathionyl-ethacrynic acid [extracellular]
   Genes: SLCO1B1

1901. MAR07951
   dehydroepiandrosterone sulfate [cytosol] ⇌ dehydroepiandrosterone sulfate [endoplasmic reticulum]

1902. Dhea Transport by ABCa11 (MAR09877)
   ATP [cytosol] + dehydroepiandrosterone sulfate [cytosol] + H2O [cytosol] → ADP [cytosol] + dehydroepiandrosterone sulfate [extracellular] + H+ [cytosol] + Pi [cytosol]
   Genes: ABCC11

1903. MAR06249
   dehydroepiandrosterone sulfate [extracellular] → dehydroepiandrosterone sulfate [cytosol]
   Genes: ABCC11 or SLCO2B1

1904. MAR08847_EXP_1
   dehydroepiandrosterone sulfate [extracellular] + HCO3- [cytosol] → dehydroepiandrosterone sulfate [cytosol] + HCO3- [extracellular]
   Genes: SLCO1A2

1905. (reversible) (MAR06069_REV)
   HCO3- [extracellular] + lithocholate [cytosol] + S-glutathionyl-2-4-dinitrobenzene [extracellular] → HCO3- [cytosol] + lithocholate [extracellular] + S-glutathionyl-2-4-dinitrobenzene [cytosol]
   Genes: SLCO1A2 and SLCO1B3

1906. MAR01903_EXP_3
   HCO3- [cytosol] + serotonin [extracellular] + S-glutathionyl-ethacrynic acid [cytosol] → HCO3- [extracellular] + serotonin [cytosol] + S-glutathionyl-ethacrynic acid [extracellular]
   Genes: SLCO1B3

1907. (reversible) (MAR06070_REV)
   HCO3- [extracellular] + lithocholate [cytosol] + S-glutathionyl-ethacrynic acid [extracellular] → HCO3- [cytosol] + lithocholate [extracellular] + S-glutathionyl-ethacrynic acid [cytosol]
   Genes: SLCO1A2 and SLCO1B3

1908. MAR01914_EXP_1
   HCO3- [cytosol] + sulfate [extracellular] → HCO3- [extracellular] + sulfate [cytosol]
   Genes: SLC26A3

1909. (reversible) (MAR06072_REV)
   HCO3- [extracellular] + S-glutathionyl-2-4-dinitrobenzene [extracellular] + taurolithocholate [cytosol] → HCO3- [cytosol] + S-glutathionyl-2-4-dinitrobenzene [cytosol] + taurolithocholate [extracellular]
   Genes: SLCO1A2 and SLCO1B3

1910. MAR01914_EXP_2
   HCO3- [cytosol] + sulfate [extracellular] → HCO3- [extracellular] + sulfate [cytosol]
   Genes: SLC26A8

1911. (reversible) (MAR06073_REV)
   HCO3- [extracellular] + S-glutathionyl-ethacrynic acid [extracellular] + taurolithocholate [cytosol] → HCO3- [cytosol] + S-glutathionyl-ethacrynic acid [cytosol] + taurolithocholate [extracellular]
   Genes: SLCO1A2 and SLCO1B3

1912. MAR01914_EXP_3
   HCO3- [cytosol] + sulfate [extracellular] → HCO3- [extracellular] + sulfate [cytosol]
   Genes: SLC26A1

1913. (reversible) (MAR06078_REV)
   HCO3- [extracellular] + S-glutathionyl-2-4-dinitrobenzene [extracellular] + ursodeoxycholate [cytosol] → HCO3- [cytosol] + S-glutathionyl-2-4-dinitrobenzene [cytosol] + ursodeoxycholate [extracellular]
   Genes: SLCO1A2 and SLCO1B3

1914. MAR01914_EXP_4
   HCO3- [cytosol] + sulfate [extracellular] → HCO3- [extracellular] + sulfate [cytosol]
   Genes: SLC26A7

1915. (reversible) (MAR06079_REV)
   HCO3- [extracellular] + S-glutathionyl-ethacrynic acid [extracellular] + ursodeoxycholate [cytosol] → HCO3- [cytosol] + S-glutathionyl-ethacrynic acid [cytosol] + ursodeoxycholate [extracellular]
   Genes: SLCO1A2 and SLCO1B3

1916. MAR01914_EXP_5
   HCO3- [cytosol] + sulfate [extracellular] → HCO3- [extracellular] + sulfate [cytosol]
   Genes: SLC26A2

1917. (reversible) (MAR06081_REV)
   HCO3- [extracellular] + S-glutathionyl-2-4-dinitrobenzene [extracellular] + tauroursodeoxycholate [cytosol] → HCO3- [cytosol] + S-glutathionyl-2-4-dinitrobenzene [cytosol] + tauroursodeoxycholate [extracellular]
   Genes: SLCO1A2 and SLCO1B3

1918. MAR01914_EXP_6
   HCO3- [cytosol] + sulfate [extracellular] → HCO3- [extracellular] + sulfate [cytosol]
   Genes: SLC26A9

1919. (reversible) (MAR06082_REV)
   HCO3- [extracellular] + S-glutathionyl-ethacrynic acid [extracellular] + tauroursodeoxycholate [cytosol] → HCO3- [cytosol] + S-glutathionyl-ethacrynic acid [cytosol] + tauroursodeoxycholate [extracellular]
   Genes: SLCO1A2 and SLCO1B3

1920. MAR01914_EXP_7
   HCO3- [cytosol] + sulfate [extracellular] → HCO3- [extracellular] + sulfate [cytosol]
   Genes: SLC26A11

1921. (reversible) (MAR06087_REV)
   HCO3- [extracellular] + S-glutathionyl-2-4-dinitrobenzene [extracellular] + sulfoglycolithocholate [cytosol] → HCO3- [cytosol] + S-glutathionyl-2-4-dinitrobenzene [cytosol] + sulfoglycolithocholate [extracellular]
   Genes: SLCO1A2 and SLCO1B3

1922. Free Diffusion (MAR02225)
   HCO3- [cytosol] ⇌ HCO3- [mitochondria]

1923. MAR04434
   HCO3- [cytosol] + histamine [extracellular] + S-glutathionyl-2-4-dinitrobenzene [cytosol] → HCO3- [extracellular] + histamine [cytosol] + S-glutathionyl-2-4-dinitrobenzene [extracellular]
   Genes: SLCO1A2 and SLCO1B3

1924. (reversible) (MAR06088_REV)
   HCO3- [extracellular] + S-glutathionyl-ethacrynic acid [extracellular] + sulfoglycolithocholate [cytosol] → HCO3- [cytosol] + S-glutathionyl-ethacrynic acid [cytosol] + sulfoglycolithocholate [extracellular]
   Genes: SLCO1A2 and SLCO1B3

1925. MAR04435
   HCO3- [cytosol] + histamine [extracellular] + S-glutathionyl-ethacrynic acid [cytosol] → HCO3- [extracellular] + histamine [cytosol] + S-glutathionyl-ethacrynic acid [extracellular]
   Genes: SLCO1A2 and SLCO1B3

1926. (reversible) (MAR06090_REV)
   HCO3- [extracellular] + S-glutathionyl-2-4-dinitrobenzene [extracellular] + sulfotaurolithocholate [cytosol] → HCO3- [cytosol] + S-glutathionyl-2-4-dinitrobenzene [cytosol] + sulfotaurolithocholate [extracellular]
   Genes: SLCO1A2 and SLCO1B3

1927. MAR04946_EXP_1
   2 HCO3- [cytosol] + sulfate [extracellular] → 2 HCO3- [extracellular] + sulfate [cytosol]
   Genes: SLC26A3

1928. (reversible) (MAR06091_REV)
   HCO3- [extracellular] + S-glutathionyl-ethacrynic acid [extracellular] + sulfotaurolithocholate [cytosol] → HCO3- [cytosol] + S-glutathionyl-ethacrynic acid [cytosol] + sulfotaurolithocholate [extracellular]
   Genes: SLCO1A2 and SLCO1B3

1929. MAR04946_EXP_2
   2 HCO3- [cytosol] + sulfate [extracellular] → 2 HCO3- [extracellular] + sulfate [cytosol]
   Genes: SLC26A8

1930. (reversible) (MAR06093_REV)
   HCO3- [extracellular] + S-glutathionyl-2-4-dinitrobenzene [extracellular] + sulfochenodeoxycholate [cytosol] → HCO3- [cytosol] + S-glutathionyl-2-4-dinitrobenzene [cytosol] + sulfochenodeoxycholate [extracellular]
   Genes: SLCO1A2 and SLCO1B3

1931. MAR04946_EXP_3
   2 HCO3- [cytosol] + sulfate [extracellular] → 2 HCO3- [extracellular] + sulfate [cytosol]
   Genes: SLC26A1

1932. (reversible) (MAR06094_REV)
   HCO3- [extracellular] + S-glutathionyl-ethacrynic acid [extracellular] + sulfochenodeoxycholate [cytosol] → HCO3- [cytosol] + S-glutathionyl-ethacrynic acid [cytosol] + sulfochenodeoxycholate [extracellular]
   Genes: SLCO1A2 and SLCO1B3

1933. MAR04946_EXP_4
   2 HCO3- [cytosol] + sulfate [extracellular] → 2 HCO3- [extracellular] + sulfate [cytosol]
   Genes: SLC26A7

1934. (reversible) (MAR06105_REV)
   GSH [extracellular] + HCO3- [extracellular] + thromboxane B2 [cytosol] → GSH [cytosol] + HCO3- [cytosol] + thromboxane B2 [extracellular]
   Genes: SLCO1B1

1935. MAR06103
   GSH [cytosol] + HCO3- [cytosol] + leukotriene C4 [extracellular] → GSH [extracellular] + HCO3- [extracellular] + leukotriene C4 [cytosol]
   Genes: SLCO1B1

1936. (reversible) (MAR06106_REV)
   GSH [extracellular] + HCO3- [extracellular] + leukotriene E4 [cytosol] → GSH [cytosol] + HCO3- [cytosol] + leukotriene E4 [extracellular]
   Genes: SLCO1B1

1937. MAR06105
   GSH [cytosol] + HCO3- [cytosol] + thromboxane B2 [extracellular] → GSH [extracellular] + HCO3- [extracellular] + thromboxane B2 [cytosol]
   Genes: SLCO1B1

1938. (reversible) (MAR06107_REV)
   bilirubin-monoglucuronoside [cytosol] + GSH [extracellular] + HCO3- [extracellular] → bilirubin-monoglucuronoside [extracellular] + GSH [cytosol] + HCO3- [cytosol]
   Genes: SLCO1B1

1939. MAR06107
   bilirubin-monoglucuronoside [extracellular] + GSH [cytosol] + HCO3- [cytosol] → bilirubin-monoglucuronoside [cytosol] + GSH [extracellular] + HCO3- [extracellular]
   Genes: SLCO1B1

1940. Glucuronidated Compound Transport (MAR00090)
   bilirubin-monoglucuronoside [cytosol] ⇌ bilirubin-monoglucuronoside [endoplasmic reticulum]

1941. MAR01897_EXP_1
   ATP [endoplasmic reticulum] + bilirubin-monoglucuronoside [endoplasmic reticulum] + H2O [endoplasmic reticulum] → ADP [endoplasmic reticulum] + bilirubin-monoglucuronoside [extracellular] + H+ [endoplasmic reticulum] + Pi [endoplasmic reticulum]
   Genes: ABCC2

1942. MAR06160
   bilirubin-monoglucuronoside [extracellular] + glutathionyl-leukotriene C4 [cytosol] + HCO3- [cytosol] → bilirubin-monoglucuronoside [cytosol] + glutathionyl-leukotriene C4 [extracellular] + HCO3- [extracellular]
   Genes: SLCO1B1

1943. (reversible) (MAR06160_REV)
   bilirubin-monoglucuronoside [cytosol] + glutathionyl-leukotriene C4 [extracellular] + HCO3- [extracellular] → bilirubin-monoglucuronoside [extracellular] + glutathionyl-leukotriene C4 [cytosol] + HCO3- [cytosol]
   Genes: SLCO1B1

1944. MAR06161
   bilirubin-monoglucuronoside [extracellular] + HCO3- [cytosol] + S-glutathionyl-2-4-dinitrobenzene [cytosol] → bilirubin-monoglucuronoside [cytosol] + HCO3- [extracellular] + S-glutathionyl-2-4-dinitrobenzene [extracellular]
   Genes: SLCO1B1

1945. (reversible) (MAR06161_REV)
   bilirubin-monoglucuronoside [cytosol] + HCO3- [extracellular] + S-glutathionyl-2-4-dinitrobenzene [extracellular] → bilirubin-monoglucuronoside [extracellular] + HCO3- [cytosol] + S-glutathionyl-2-4-dinitrobenzene [cytosol]
   Genes: SLCO1B1

1946. MAR06162
   bilirubin-monoglucuronoside [extracellular] + HCO3- [cytosol] + S-glutathionyl-ethacrynic acid [cytosol] → bilirubin-monoglucuronoside [cytosol] + HCO3- [extracellular] + S-glutathionyl-ethacrynic acid [extracellular]
   Genes: SLCO1B1

1947. (reversible) (MAR06162_REV)
   bilirubin-monoglucuronoside [cytosol] + HCO3- [extracellular] + S-glutathionyl-ethacrynic acid [extracellular] → bilirubin-monoglucuronoside [extracellular] + HCO3- [cytosol] + S-glutathionyl-ethacrynic acid [cytosol]
   Genes: SLCO1B1

1948. MAR06258
   bilirubin-monoglucuronoside [cytosol] ⇌ bilirubin-monoglucuronoside [extracellular]
   Genes: SLC22A10

1949. MAR08632_EXP_1
   bilirubin-monoglucuronoside [extracellular] + HCO3- [cytosol] → bilirubin-monoglucuronoside [cytosol] + HCO3- [extracellular]
   Genes: SLCO1B3

1950. MAR08633
   ATP [cytosol] + bilirubin-monoglucuronoside [cytosol] + H2O [cytosol] → ADP [cytosol] + bilirubin-monoglucuronoside [extracellular] + H+ [cytosol] + Pi [cytosol]
   Genes: ABCC1

1951. MAR08632_EXP_2
   bilirubin-monoglucuronoside [extracellular] + HCO3- [cytosol] → bilirubin-monoglucuronoside [cytosol] + HCO3- [extracellular]
   Genes: SLCO1B1

1952. (reversible) (MAR06112_REV)
   HCO3- [extracellular] + S-glutathionyl-2-4-dinitrobenzene [extracellular] + thyroxine [cytosol] → HCO3- [cytosol] + S-glutathionyl-2-4-dinitrobenzene [cytosol] + thyroxine [extracellular]
   Genes: SLCO1A2 and SLCO1B3

1953. MAR04946_EXP_5
   2 HCO3- [cytosol] + sulfate [extracellular] → 2 HCO3- [extracellular] + sulfate [cytosol]
   Genes: SLC26A2

1954. (reversible) (MAR06113_REV)
   HCO3- [extracellular] + S-glutathionyl-ethacrynic acid [extracellular] + thyroxine [cytosol] → HCO3- [cytosol] + S-glutathionyl-ethacrynic acid [cytosol] + thyroxine [extracellular]
   Genes: SLCO1A2 and SLCO1B3

1955. MAR04946_EXP_6
   2 HCO3- [cytosol] + sulfate [extracellular] → 2 HCO3- [extracellular] + sulfate [cytosol]
   Genes: SLC26A9

1956. (reversible) (MAR06115_REV)
   HCO3- [extracellular] + S-glutathionyl-2-4-dinitrobenzene [extracellular] + triiodothyronine [cytosol] → HCO3- [cytosol] + S-glutathionyl-2-4-dinitrobenzene [cytosol] + triiodothyronine [extracellular]
   Genes: SLCO1A2 and SLCO1B3

1957. MAR04946_EXP_7
   2 HCO3- [cytosol] + sulfate [extracellular] → 2 HCO3- [extracellular] + sulfate [cytosol]
   Genes: SLC26A11

1958. (reversible) (MAR06116_REV)
   HCO3- [extracellular] + S-glutathionyl-ethacrynic acid [extracellular] + triiodothyronine [cytosol] → HCO3- [cytosol] + S-glutathionyl-ethacrynic acid [cytosol] + triiodothyronine [extracellular]
   Genes: SLCO1A2 and SLCO1B3

1959. MAR05432
   HCO3- [cytosol] + Na+ [cytosol] → HCO3- [extracellular] + Na+ [extracellular]
   Genes: SLC4A7

1960. (reversible) (MAR06118_REV)
   HCO3- [extracellular] + reverse triiodthyronine [cytosol] + S-glutathionyl-2-4-dinitrobenzene [extracellular] → HCO3- [cytosol] + reverse triiodthyronine [extracellular] + S-glutathionyl-2-4-dinitrobenzene [cytosol]
   Genes: SLCO1A2 and SLCO1B3

1961. MAR05448_EXP_1
   HCO3- [cytosol] + 2 Na+ [cytosol] → HCO3- [extracellular] + 2 Na+ [extracellular]
   Genes: SLC4A4

1962. (reversible) (MAR06119_REV)
   HCO3- [extracellular] + reverse triiodthyronine [cytosol] + S-glutathionyl-ethacrynic acid [extracellular] → HCO3- [cytosol] + reverse triiodthyronine [extracellular] + S-glutathionyl-ethacrynic acid [cytosol]
   Genes: SLCO1A2 and SLCO1B3

1963. MAR05448_EXP_2
   HCO3- [cytosol] + 2 Na+ [cytosol] → HCO3- [extracellular] + 2 Na+ [extracellular]
   Genes: SLC4A5

1964. (reversible) (MAR06121_REV)
   HCO3- [extracellular] + prostaglandin E2 [cytosol] + S-glutathionyl-2-4-dinitrobenzene [extracellular] → HCO3- [cytosol] + prostaglandin E2 [extracellular] + S-glutathionyl-2-4-dinitrobenzene [cytosol]
   Genes: SLCO1A2 and SLCO1B3

1965. MAR06069
   HCO3- [cytosol] + lithocholate [extracellular] + S-glutathionyl-2-4-dinitrobenzene [cytosol] → HCO3- [extracellular] + lithocholate [cytosol] + S-glutathionyl-2-4-dinitrobenzene [extracellular]
   Genes: SLCO1A2 and SLCO1B3

1966. (reversible) (MAR06122_REV)
   HCO3- [extracellular] + prostaglandin E2 [cytosol] + S-glutathionyl-ethacrynic acid [extracellular] → HCO3- [cytosol] + prostaglandin E2 [extracellular] + S-glutathionyl-ethacrynic acid [cytosol]
   Genes: SLCO1A2 and SLCO1B3

1967. MAR06070
   HCO3- [cytosol] + lithocholate [extracellular] + S-glutathionyl-ethacrynic acid [cytosol] → HCO3- [extracellular] + lithocholate [cytosol] + S-glutathionyl-ethacrynic acid [extracellular]
   Genes: SLCO1A2 and SLCO1B3

1968. (reversible) (MAR06127_REV)
   HCO3- [extracellular] + leukotriene C4 [cytosol] + S-glutathionyl-2-4-dinitrobenzene [extracellular] → HCO3- [cytosol] + leukotriene C4 [extracellular] + S-glutathionyl-2-4-dinitrobenzene [cytosol]
   Genes: SLCO1B1

1969. MAR06072
   HCO3- [cytosol] + S-glutathionyl-2-4-dinitrobenzene [cytosol] + taurolithocholate [extracellular] → HCO3- [extracellular] + S-glutathionyl-2-4-dinitrobenzene [extracellular] + taurolithocholate [cytosol]
   Genes: SLCO1A2 and SLCO1B3

1970. (reversible) (MAR06128_REV)
   HCO3- [extracellular] + leukotriene C4 [cytosol] + S-glutathionyl-ethacrynic acid [extracellular] → HCO3- [cytosol] + leukotriene C4 [extracellular] + S-glutathionyl-ethacrynic acid [cytosol]
   Genes: SLCO1B1

1971. MAR06073
   HCO3- [cytosol] + S-glutathionyl-ethacrynic acid [cytosol] + taurolithocholate [extracellular] → HCO3- [extracellular] + S-glutathionyl-ethacrynic acid [extracellular] + taurolithocholate [cytosol]
   Genes: SLCO1A2 and SLCO1B3

1972. (reversible) (MAR06137_REV)
   bilirubin-bisglucuronoside [cytosol] + HCO3- [extracellular] + S-glutathionyl-2-4-dinitrobenzene [extracellular] → bilirubin-bisglucuronoside [extracellular] + HCO3- [cytosol] + S-glutathionyl-2-4-dinitrobenzene [cytosol]
   Genes: SLCO1B1

1973. MAR06075
   glycolithocholate [extracellular] + HCO3- [cytosol] + S-glutathionyl-2-4-dinitrobenzene [cytosol] → glycolithocholate [cytosol] + HCO3- [extracellular] + S-glutathionyl-2-4-dinitrobenzene [extracellular]
   Genes: SLCO1A2 and SLCO1B3

1974. (reversible) (MAR06138_REV)
   bilirubin-bisglucuronoside [cytosol] + HCO3- [extracellular] + S-glutathionyl-ethacrynic acid [extracellular] → bilirubin-bisglucuronoside [extracellular] + HCO3- [cytosol] + S-glutathionyl-ethacrynic acid [cytosol]
   Genes: SLCO1B1

1975. MAR06076
   glycolithocholate [extracellular] + HCO3- [cytosol] + S-glutathionyl-ethacrynic acid [cytosol] → glycolithocholate [cytosol] + HCO3- [extracellular] + S-glutathionyl-ethacrynic acid [extracellular]
   Genes: SLCO1A2 and SLCO1B3

1976. (reversible) (MAR06139_REV)
   glutathionyl-leukotriene C4 [extracellular] + HCO3- [extracellular] + LTD4 [cytosol] → glutathionyl-leukotriene C4 [cytosol] + HCO3- [cytosol] + LTD4 [extracellular]
   Genes: SLCO1B1

1977. MAR06130
   estrone 3-sulfate [extracellular] + glutathionyl-leukotriene C4 [cytosol] + HCO3- [cytosol] → estrone 3-sulfate [cytosol] + glutathionyl-leukotriene C4 [extracellular] + HCO3- [extracellular]
   Genes: SLCO1B1

1978. (reversible) (MAR06145_REV)
   glutathionyl-leukotriene C4 [extracellular] + HCO3- [extracellular] + thromboxane B2 [cytosol] → glutathionyl-leukotriene C4 [cytosol] + HCO3- [cytosol] + thromboxane B2 [extracellular]
   Genes: SLCO1B1

1979. MAR06139
   glutathionyl-leukotriene C4 [cytosol] + HCO3- [cytosol] + LTD4 [extracellular] → glutathionyl-leukotriene C4 [extracellular] + HCO3- [extracellular] + LTD4 [cytosol]
   Genes: SLCO1B1

1980. (reversible) (MAR06148_REV)
   glutathionyl-leukotriene C4 [extracellular] + HCO3- [extracellular] + leukotriene A4 [cytosol] → glutathionyl-leukotriene C4 [cytosol] + HCO3- [cytosol] + leukotriene A4 [extracellular]
   Genes: SLCO1B1

1981. MAR06145
   glutathionyl-leukotriene C4 [cytosol] + HCO3- [cytosol] + thromboxane B2 [extracellular] → glutathionyl-leukotriene C4 [extracellular] + HCO3- [extracellular] + thromboxane B2 [cytosol]
   Genes: SLCO1B1

1982. (reversible) (MAR06151_REV)
   glutathionyl-leukotriene C4 [extracellular] + HCO3- [extracellular] + leukotriene B4 [cytosol] → glutathionyl-leukotriene C4 [cytosol] + HCO3- [cytosol] + leukotriene B4 [extracellular]
   Genes: SLCO1B1

1983. MAR06148
   glutathionyl-leukotriene C4 [cytosol] + HCO3- [cytosol] + leukotriene A4 [extracellular] → glutathionyl-leukotriene C4 [extracellular] + HCO3- [extracellular] + leukotriene A4 [cytosol]
   Genes: SLCO1B1

1984. (reversible) (MAR06154_REV)
   glutathionyl-leukotriene C4 [extracellular] + HCO3- [extracellular] + leukotriene E4 [cytosol] → glutathionyl-leukotriene C4 [cytosol] + HCO3- [cytosol] + leukotriene E4 [extracellular]
   Genes: SLCO1B1

1985. MAR06151
   glutathionyl-leukotriene C4 [cytosol] + HCO3- [cytosol] + leukotriene B4 [extracellular] → glutathionyl-leukotriene C4 [extracellular] + HCO3- [extracellular] + leukotriene B4 [cytosol]
   Genes: SLCO1B1

1986. (reversible) (MAR06157_REV)
   glutathionyl-leukotriene C4 [extracellular] + HCO3- [extracellular] + leukotriene F4 [cytosol] → glutathionyl-leukotriene C4 [cytosol] + HCO3- [cytosol] + leukotriene F4 [extracellular]
   Genes: SLCO1B1

1987. MAR06154
   glutathionyl-leukotriene C4 [cytosol] + HCO3- [cytosol] + leukotriene E4 [extracellular] → glutathionyl-leukotriene C4 [extracellular] + HCO3- [extracellular] + leukotriene E4 [cytosol]
   Genes: SLCO1B1

1988. (reversible) (MAR06163_REV)
   glutathionyl-leukotriene C4 [extracellular] + HCO3- [extracellular] + prostaglandin A1 [cytosol] → glutathionyl-leukotriene C4 [cytosol] + HCO3- [cytosol] + prostaglandin A1 [extracellular]
   Genes: SLCO1B1

1989. MAR06157
   glutathionyl-leukotriene C4 [cytosol] + HCO3- [cytosol] + leukotriene F4 [extracellular] → glutathionyl-leukotriene C4 [extracellular] + HCO3- [extracellular] + leukotriene F4 [cytosol]
   Genes: SLCO1B1

1990. (reversible) (MAR06166_REV)
   glutathionyl-leukotriene C4 [extracellular] + HCO3- [extracellular] + prostaglandin A2 [cytosol] → glutathionyl-leukotriene C4 [cytosol] + HCO3- [cytosol] + prostaglandin A2 [extracellular]
   Genes: SLCO1B1

1991. MAR06163
   glutathionyl-leukotriene C4 [cytosol] + HCO3- [cytosol] + prostaglandin A1 [extracellular] → glutathionyl-leukotriene C4 [extracellular] + HCO3- [extracellular] + prostaglandin A1 [cytosol]
   Genes: SLCO1B1

1992. (reversible) (MAR06169_REV)
   glutathionyl-leukotriene C4 [extracellular] + HCO3- [extracellular] + prostaglandin B1 [cytosol] → glutathionyl-leukotriene C4 [cytosol] + HCO3- [cytosol] + prostaglandin B1 [extracellular]
   Genes: SLCO1B1

1993. MAR06166
   glutathionyl-leukotriene C4 [cytosol] + HCO3- [cytosol] + prostaglandin A2 [extracellular] → glutathionyl-leukotriene C4 [extracellular] + HCO3- [extracellular] + prostaglandin A2 [cytosol]
   Genes: SLCO1B1

1994. (reversible) (MAR06172_REV)
   glutathionyl-leukotriene C4 [extracellular] + HCO3- [extracellular] + prostaglandin B2 [cytosol] → glutathionyl-leukotriene C4 [cytosol] + HCO3- [cytosol] + prostaglandin B2 [extracellular]
   Genes: SLCO1B1

1995. MAR06169
   glutathionyl-leukotriene C4 [cytosol] + HCO3- [cytosol] + prostaglandin B1 [extracellular] → glutathionyl-leukotriene C4 [extracellular] + HCO3- [extracellular] + prostaglandin B1 [cytosol]
   Genes: SLCO1B1

1996. (reversible) (MAR06175_REV)
   glutathionyl-leukotriene C4 [extracellular] + HCO3- [extracellular] + prostaglandin C1 [cytosol] → glutathionyl-leukotriene C4 [cytosol] + HCO3- [cytosol] + prostaglandin C1 [extracellular]
   Genes: SLCO1B1

1997. MAR06172
   glutathionyl-leukotriene C4 [cytosol] + HCO3- [cytosol] + prostaglandin B2 [extracellular] → glutathionyl-leukotriene C4 [extracellular] + HCO3- [extracellular] + prostaglandin B2 [cytosol]
   Genes: SLCO1B1

1998. (reversible) (MAR06178_REV)
   glutathionyl-leukotriene C4 [extracellular] + HCO3- [extracellular] + prostaglandin C2 [cytosol] → glutathionyl-leukotriene C4 [cytosol] + HCO3- [cytosol] + prostaglandin C2 [extracellular]
   Genes: SLCO1B1

1999. MAR06175
   glutathionyl-leukotriene C4 [cytosol] + HCO3- [cytosol] + prostaglandin C1 [extracellular] → glutathionyl-leukotriene C4 [extracellular] + HCO3- [extracellular] + prostaglandin C1 [cytosol]
   Genes: SLCO1B1

2000. (reversible) (MAR06181_REV)
   glutathionyl-leukotriene C4 [extracellular] + HCO3- [extracellular] + prostaglandin D1 [cytosol] → glutathionyl-leukotriene C4 [cytosol] + HCO3- [cytosol] + prostaglandin D1 [extracellular]
   Genes: SLCO1B1

2001. MAR06178
   glutathionyl-leukotriene C4 [cytosol] + HCO3- [cytosol] + prostaglandin C2 [extracellular] → glutathionyl-leukotriene C4 [extracellular] + HCO3- [extracellular] + prostaglandin C2 [cytosol]
   Genes: SLCO1B1

2002. (reversible) (MAR06184_REV)
   glutathionyl-leukotriene C4 [extracellular] + HCO3- [extracellular] + prostaglandin D2 [cytosol] → glutathionyl-leukotriene C4 [cytosol] + HCO3- [cytosol] + prostaglandin D2 [extracellular]
   Genes: SLCO1B1

2003. MAR06181
   glutathionyl-leukotriene C4 [cytosol] + HCO3- [cytosol] + prostaglandin D1 [extracellular] → glutathionyl-leukotriene C4 [extracellular] + HCO3- [extracellular] + prostaglandin D1 [cytosol]
   Genes: SLCO1B1

2004. (reversible) (MAR06187_REV)
   glutathionyl-leukotriene C4 [extracellular] + HCO3- [extracellular] + prostaglandin D3 [cytosol] → glutathionyl-leukotriene C4 [cytosol] + HCO3- [cytosol] + prostaglandin D3 [extracellular]
   Genes: SLCO1B1

2005. MAR06184
   glutathionyl-leukotriene C4 [cytosol] + HCO3- [cytosol] + prostaglandin D2 [extracellular] → glutathionyl-leukotriene C4 [extracellular] + HCO3- [extracellular] + prostaglandin D2 [cytosol]
   Genes: SLCO1B1

2006. (reversible) (MAR06190_REV)
   glutathionyl-leukotriene C4 [extracellular] + HCO3- [extracellular] + prostaglandin E1 [cytosol] → glutathionyl-leukotriene C4 [cytosol] + HCO3- [cytosol] + prostaglandin E1 [extracellular]
   Genes: SLCO1B1

2007. MAR06187
   glutathionyl-leukotriene C4 [cytosol] + HCO3- [cytosol] + prostaglandin D3 [extracellular] → glutathionyl-leukotriene C4 [extracellular] + HCO3- [extracellular] + prostaglandin D3 [cytosol]
   Genes: SLCO1B1

2008. (reversible) (MAR06193_REV)
   glutathionyl-leukotriene C4 [extracellular] + HCO3- [extracellular] + prostaglandin E3 [cytosol] → glutathionyl-leukotriene C4 [cytosol] + HCO3- [cytosol] + prostaglandin E3 [extracellular]
   Genes: SLCO1B1

2009. MAR06190
   glutathionyl-leukotriene C4 [cytosol] + HCO3- [cytosol] + prostaglandin E1 [extracellular] → glutathionyl-leukotriene C4 [extracellular] + HCO3- [extracellular] + prostaglandin E1 [cytosol]
   Genes: SLCO1B1

2010. (reversible) (MAR06196_REV)
   glutathionyl-leukotriene C4 [extracellular] + HCO3- [extracellular] + prostaglandin F1alpha [cytosol] → glutathionyl-leukotriene C4 [cytosol] + HCO3- [cytosol] + prostaglandin F1alpha [extracellular]
   Genes: SLCO1B1

2011. MAR06193
   glutathionyl-leukotriene C4 [cytosol] + HCO3- [cytosol] + prostaglandin E3 [extracellular] → glutathionyl-leukotriene C4 [extracellular] + HCO3- [extracellular] + prostaglandin E3 [cytosol]
   Genes: SLCO1B1

2012. (reversible) (MAR06199_REV)
   glutathionyl-leukotriene C4 [extracellular] + HCO3- [extracellular] + prostaglandin F2alpha [cytosol] → glutathionyl-leukotriene C4 [cytosol] + HCO3- [cytosol] + prostaglandin F2alpha [extracellular]
   Genes: SLCO1B1

2013. MAR06196
   glutathionyl-leukotriene C4 [cytosol] + HCO3- [cytosol] + prostaglandin F1alpha [extracellular] → glutathionyl-leukotriene C4 [extracellular] + HCO3- [extracellular] + prostaglandin F1alpha [cytosol]
   Genes: SLCO1B1

2014. (reversible) (MAR06202_REV)
   glutathionyl-leukotriene C4 [extracellular] + HCO3- [extracellular] + prostaglandin F2beta [cytosol] → glutathionyl-leukotriene C4 [cytosol] + HCO3- [cytosol] + prostaglandin F2beta [extracellular]
   Genes: SLCO1B1

2015. MAR06199
   glutathionyl-leukotriene C4 [cytosol] + HCO3- [cytosol] + prostaglandin F2alpha [extracellular] → glutathionyl-leukotriene C4 [extracellular] + HCO3- [extracellular] + prostaglandin F2alpha [cytosol]
   Genes: SLCO1B1

2016. (reversible) (MAR06205_REV)
   glutathionyl-leukotriene C4 [extracellular] + HCO3- [extracellular] + prostaglandin G2 [cytosol] → glutathionyl-leukotriene C4 [cytosol] + HCO3- [cytosol] + prostaglandin G2 [extracellular]
   Genes: SLCO1B1

2017. MAR06202
   glutathionyl-leukotriene C4 [cytosol] + HCO3- [cytosol] + prostaglandin F2beta [extracellular] → glutathionyl-leukotriene C4 [extracellular] + HCO3- [extracellular] + prostaglandin F2beta [cytosol]
   Genes: SLCO1B1

2018. (reversible) (MAR06208_REV)
   glutathionyl-leukotriene C4 [extracellular] + HCO3- [extracellular] + prostaglandin H2 [cytosol] → glutathionyl-leukotriene C4 [cytosol] + HCO3- [cytosol] + prostaglandin H2 [extracellular]
   Genes: SLCO1B1

2019. MAR06205
   glutathionyl-leukotriene C4 [cytosol] + HCO3- [cytosol] + prostaglandin G2 [extracellular] → glutathionyl-leukotriene C4 [extracellular] + HCO3- [extracellular] + prostaglandin G2 [cytosol]
   Genes: SLCO1B1

2020. (reversible) (MAR06211_REV)
   glutathionyl-leukotriene C4 [extracellular] + HCO3- [extracellular] + prostaglandin I2 [cytosol] → glutathionyl-leukotriene C4 [cytosol] + HCO3- [cytosol] + prostaglandin I2 [extracellular]
   Genes: SLCO1B1

2021. MAR06208
   glutathionyl-leukotriene C4 [cytosol] + HCO3- [cytosol] + prostaglandin H2 [extracellular] → glutathionyl-leukotriene C4 [extracellular] + HCO3- [extracellular] + prostaglandin H2 [cytosol]
   Genes: SLCO1B1

2022. (reversible) (MAR06140_REV)
   HCO3- [extracellular] + LTD4 [cytosol] + S-glutathionyl-2-4-dinitrobenzene [extracellular] → HCO3- [cytosol] + LTD4 [extracellular] + S-glutathionyl-2-4-dinitrobenzene [cytosol]
   Genes: SLCO1B1

2023. MAR06078
   HCO3- [cytosol] + S-glutathionyl-2-4-dinitrobenzene [cytosol] + ursodeoxycholate [extracellular] → HCO3- [extracellular] + S-glutathionyl-2-4-dinitrobenzene [extracellular] + ursodeoxycholate [cytosol]
   Genes: SLCO1A2 and SLCO1B3

2024. (reversible) (MAR06141_REV)
   HCO3- [extracellular] + LTD4 [cytosol] + S-glutathionyl-ethacrynic acid [extracellular] → HCO3- [cytosol] + LTD4 [extracellular] + S-glutathionyl-ethacrynic acid [cytosol]
   Genes: SLCO1B1

2025. MAR06079
   HCO3- [cytosol] + S-glutathionyl-ethacrynic acid [cytosol] + ursodeoxycholate [extracellular] → HCO3- [extracellular] + S-glutathionyl-ethacrynic acid [extracellular] + ursodeoxycholate [cytosol]
   Genes: SLCO1A2 and SLCO1B3

2026. (reversible) (MAR06146_REV)
   HCO3- [extracellular] + S-glutathionyl-2-4-dinitrobenzene [extracellular] + thromboxane B2 [cytosol] → HCO3- [cytosol] + S-glutathionyl-2-4-dinitrobenzene [cytosol] + thromboxane B2 [extracellular]
   Genes: SLCO1B1

2027. MAR06081
   HCO3- [cytosol] + S-glutathionyl-2-4-dinitrobenzene [cytosol] + tauroursodeoxycholate [extracellular] → HCO3- [extracellular] + S-glutathionyl-2-4-dinitrobenzene [extracellular] + tauroursodeoxycholate [cytosol]
   Genes: SLCO1A2 and SLCO1B3

2028. (reversible) (MAR06147_REV)
   HCO3- [extracellular] + S-glutathionyl-ethacrynic acid [extracellular] + thromboxane B2 [cytosol] → HCO3- [cytosol] + S-glutathionyl-ethacrynic acid [cytosol] + thromboxane B2 [extracellular]
   Genes: SLCO1B1

2029. MAR06082
   HCO3- [cytosol] + S-glutathionyl-ethacrynic acid [cytosol] + tauroursodeoxycholate [extracellular] → HCO3- [extracellular] + S-glutathionyl-ethacrynic acid [extracellular] + tauroursodeoxycholate [cytosol]
   Genes: SLCO1A2 and SLCO1B3

2030. (reversible) (MAR06149_REV)
   HCO3- [extracellular] + leukotriene A4 [cytosol] + S-glutathionyl-2-4-dinitrobenzene [extracellular] → HCO3- [cytosol] + leukotriene A4 [extracellular] + S-glutathionyl-2-4-dinitrobenzene [cytosol]
   Genes: SLCO1B1

2031. MAR06087
   HCO3- [cytosol] + S-glutathionyl-2-4-dinitrobenzene [cytosol] + sulfoglycolithocholate [extracellular] → HCO3- [extracellular] + S-glutathionyl-2-4-dinitrobenzene [extracellular] + sulfoglycolithocholate [cytosol]
   Genes: SLCO1A2 and SLCO1B3

2032. (reversible) (MAR06150_REV)
   HCO3- [extracellular] + leukotriene A4 [cytosol] + S-glutathionyl-ethacrynic acid [extracellular] → HCO3- [cytosol] + leukotriene A4 [extracellular] + S-glutathionyl-ethacrynic acid [cytosol]
   Genes: SLCO1B1

2033. MAR06088
   HCO3- [cytosol] + S-glutathionyl-ethacrynic acid [cytosol] + sulfoglycolithocholate [extracellular] → HCO3- [extracellular] + S-glutathionyl-ethacrynic acid [extracellular] + sulfoglycolithocholate [cytosol]
   Genes: SLCO1A2 and SLCO1B3

2034. (reversible) (MAR06152_REV)
   HCO3- [extracellular] + leukotriene B4 [cytosol] + S-glutathionyl-2-4-dinitrobenzene [extracellular] → HCO3- [cytosol] + leukotriene B4 [extracellular] + S-glutathionyl-2-4-dinitrobenzene [cytosol]
   Genes: SLCO1B1

2035. MAR06090
   HCO3- [cytosol] + S-glutathionyl-2-4-dinitrobenzene [cytosol] + sulfotaurolithocholate [extracellular] → HCO3- [extracellular] + S-glutathionyl-2-4-dinitrobenzene [extracellular] + sulfotaurolithocholate [cytosol]
   Genes: SLCO1A2 and SLCO1B3

2036. (reversible) (MAR06153_REV)
   HCO3- [extracellular] + leukotriene B4 [cytosol] + S-glutathionyl-ethacrynic acid [extracellular] → HCO3- [cytosol] + leukotriene B4 [extracellular] + S-glutathionyl-ethacrynic acid [cytosol]
   Genes: SLCO1B1

2037. MAR06091
   HCO3- [cytosol] + S-glutathionyl-ethacrynic acid [cytosol] + sulfotaurolithocholate [extracellular] → HCO3- [extracellular] + S-glutathionyl-ethacrynic acid [extracellular] + sulfotaurolithocholate [cytosol]
   Genes: SLCO1A2 and SLCO1B3

2038. (reversible) (MAR06155_REV)
   HCO3- [extracellular] + leukotriene E4 [cytosol] + S-glutathionyl-2-4-dinitrobenzene [extracellular] → HCO3- [cytosol] + leukotriene E4 [extracellular] + S-glutathionyl-2-4-dinitrobenzene [cytosol]
   Genes: SLCO1B1

2039. MAR06093
   HCO3- [cytosol] + S-glutathionyl-2-4-dinitrobenzene [cytosol] + sulfochenodeoxycholate [extracellular] → HCO3- [extracellular] + S-glutathionyl-2-4-dinitrobenzene [extracellular] + sulfochenodeoxycholate [cytosol]
   Genes: SLCO1A2 and SLCO1B3

2040. (reversible) (MAR06156_REV)
   HCO3- [extracellular] + leukotriene E4 [cytosol] + S-glutathionyl-ethacrynic acid [extracellular] → HCO3- [cytosol] + leukotriene E4 [extracellular] + S-glutathionyl-ethacrynic acid [cytosol]
   Genes: SLCO1B1

2041. MAR06094
   HCO3- [cytosol] + S-glutathionyl-ethacrynic acid [cytosol] + sulfochenodeoxycholate [extracellular] → HCO3- [extracellular] + S-glutathionyl-ethacrynic acid [extracellular] + sulfochenodeoxycholate [cytosol]
   Genes: SLCO1A2 and SLCO1B3

2042. (reversible) (MAR06158_REV)
   HCO3- [extracellular] + leukotriene F4 [cytosol] + S-glutathionyl-2-4-dinitrobenzene [extracellular] → HCO3- [cytosol] + leukotriene F4 [extracellular] + S-glutathionyl-2-4-dinitrobenzene [cytosol]
   Genes: SLCO1B1

2043. MAR06096_EXP_1
   HCO3- [cytosol] + thyroxine [extracellular] → HCO3- [extracellular] + thyroxine [cytosol]
   Genes: SLCO1A2

2044. (reversible) (MAR06159_REV)
   HCO3- [extracellular] + leukotriene F4 [cytosol] + S-glutathionyl-ethacrynic acid [extracellular] → HCO3- [cytosol] + leukotriene F4 [extracellular] + S-glutathionyl-ethacrynic acid [cytosol]
   Genes: SLCO1B1

2045. MAR06096_EXP_2
   HCO3- [cytosol] + thyroxine [extracellular] → HCO3- [extracellular] + thyroxine [cytosol]
   Genes: SLCO4A1

2046. (reversible) (MAR06164_REV)
   HCO3- [extracellular] + prostaglandin A1 [cytosol] + S-glutathionyl-2-4-dinitrobenzene [extracellular] → HCO3- [cytosol] + prostaglandin A1 [extracellular] + S-glutathionyl-2-4-dinitrobenzene [cytosol]
   Genes: SLCO1B1

2047. MAR06096_EXP_3
   HCO3- [cytosol] + thyroxine [extracellular] → HCO3- [extracellular] + thyroxine [cytosol]
   Genes: SLCO1B1

2048. (reversible) (MAR06165_REV)
   HCO3- [extracellular] + prostaglandin A1 [cytosol] + S-glutathionyl-ethacrynic acid [extracellular] → HCO3- [cytosol] + prostaglandin A1 [extracellular] + S-glutathionyl-ethacrynic acid [cytosol]
   Genes: SLCO1B1

2049. MAR06096_EXP_4
   HCO3- [cytosol] + thyroxine [extracellular] → HCO3- [extracellular] + thyroxine [cytosol]
   Genes: SLCO1C1

2050. (reversible) (MAR06167_REV)
   HCO3- [extracellular] + prostaglandin A2 [cytosol] + S-glutathionyl-2-4-dinitrobenzene [extracellular] → HCO3- [cytosol] + prostaglandin A2 [extracellular] + S-glutathionyl-2-4-dinitrobenzene [cytosol]
   Genes: SLCO1B1

2051. MAR06098_EXP_1
   HCO3- [cytosol] + triiodothyronine [extracellular] → HCO3- [extracellular] + triiodothyronine [cytosol]
   Genes: SLCO1A2

2052. (reversible) (MAR06168_REV)
   HCO3- [extracellular] + prostaglandin A2 [cytosol] + S-glutathionyl-ethacrynic acid [extracellular] → HCO3- [cytosol] + prostaglandin A2 [extracellular] + S-glutathionyl-ethacrynic acid [cytosol]
   Genes: SLCO1B1

2053. MAR06098_EXP_2
   HCO3- [cytosol] + triiodothyronine [extracellular] → HCO3- [extracellular] + triiodothyronine [cytosol]
   Genes: SLCO4A1

2054. (reversible) (MAR06170_REV)
   HCO3- [extracellular] + prostaglandin B1 [cytosol] + S-glutathionyl-2-4-dinitrobenzene [extracellular] → HCO3- [cytosol] + prostaglandin B1 [extracellular] + S-glutathionyl-2-4-dinitrobenzene [cytosol]
   Genes: SLCO1B1

2055. MAR06098_EXP_3
   HCO3- [cytosol] + triiodothyronine [extracellular] → HCO3- [extracellular] + triiodothyronine [cytosol]
   Genes: SLCO1B3

2056. (reversible) (MAR06171_REV)
   HCO3- [extracellular] + prostaglandin B1 [cytosol] + S-glutathionyl-ethacrynic acid [extracellular] → HCO3- [cytosol] + prostaglandin B1 [extracellular] + S-glutathionyl-ethacrynic acid [cytosol]
   Genes: SLCO1B1

2057. MAR06098_EXP_4
   HCO3- [cytosol] + triiodothyronine [extracellular] → HCO3- [extracellular] + triiodothyronine [cytosol]
   Genes: SLCO1B1

2058. (reversible) (MAR06173_REV)
   HCO3- [extracellular] + prostaglandin B2 [cytosol] + S-glutathionyl-2-4-dinitrobenzene [extracellular] → HCO3- [cytosol] + prostaglandin B2 [extracellular] + S-glutathionyl-2-4-dinitrobenzene [cytosol]
   Genes: SLCO1B1

2059. MAR06098_EXP_5
   HCO3- [cytosol] + triiodothyronine [extracellular] → HCO3- [extracellular] + triiodothyronine [cytosol]
   Genes: SLCO1C1

2060. (reversible) (MAR06174_REV)
   HCO3- [extracellular] + prostaglandin B2 [cytosol] + S-glutathionyl-ethacrynic acid [extracellular] → HCO3- [cytosol] + prostaglandin B2 [extracellular] + S-glutathionyl-ethacrynic acid [cytosol]
   Genes: SLCO1B1

2061. MAR06101_EXP_1
   HCO3- [cytosol] + prostaglandin E2 [extracellular] → HCO3- [extracellular] + prostaglandin E2 [cytosol]
   Genes: SLCO1A2

2062. (reversible) (MAR06176_REV)
   HCO3- [extracellular] + prostaglandin C1 [cytosol] + S-glutathionyl-2-4-dinitrobenzene [extracellular] → HCO3- [cytosol] + prostaglandin C1 [extracellular] + S-glutathionyl-2-4-dinitrobenzene [cytosol]
   Genes: SLCO1B1

2063. MAR06101_EXP_2
   HCO3- [cytosol] + prostaglandin E2 [extracellular] → HCO3- [extracellular] + prostaglandin E2 [cytosol]
   Genes: SLCO4A1

2064. (reversible) (MAR06177_REV)
   HCO3- [extracellular] + prostaglandin C1 [cytosol] + S-glutathionyl-ethacrynic acid [extracellular] → HCO3- [cytosol] + prostaglandin C1 [extracellular] + S-glutathionyl-ethacrynic acid [cytosol]
   Genes: SLCO1B1

2065. MAR06101_EXP_3
   HCO3- [cytosol] + prostaglandin E2 [extracellular] → HCO3- [extracellular] + prostaglandin E2 [cytosol]
   Genes: SLCO2A1

2066. (reversible) (MAR06179_REV)
   HCO3- [extracellular] + prostaglandin C2 [cytosol] + S-glutathionyl-2-4-dinitrobenzene [extracellular] → HCO3- [cytosol] + prostaglandin C2 [extracellular] + S-glutathionyl-2-4-dinitrobenzene [cytosol]
   Genes: SLCO1B1

2067. MAR06101_EXP_4
   HCO3- [cytosol] + prostaglandin E2 [extracellular] → HCO3- [extracellular] + prostaglandin E2 [cytosol]
   Genes: SLCO3A1

2068. (reversible) (MAR06180_REV)
   HCO3- [extracellular] + prostaglandin C2 [cytosol] + S-glutathionyl-ethacrynic acid [extracellular] → HCO3- [cytosol] + prostaglandin C2 [extracellular] + S-glutathionyl-ethacrynic acid [cytosol]
   Genes: SLCO1B1

2069. MAR06106
   GSH [cytosol] + HCO3- [cytosol] + leukotriene E4 [extracellular] → GSH [extracellular] + HCO3- [extracellular] + leukotriene E4 [cytosol]
   Genes: SLCO1B1